One subsystem of Model Exported from COBRA Toolbox (emilpaulitz/PCM), a genome-scale metabolic model of Arabidopsis thaliana: 7 reactions and 14 genes.

- NADP+ + beta-D-glucose 6-phosphate => NADPH + H+, proton + Glucono-delta-lactone-6-phosphate in the chloroplast. beta-D-glucose-6-phosphate:NADP+ 1-oxoreductase (EC 1.1.1.49), encoded by HYC85_010734 or HYC85_014476 or HYC85_021128 or lcl_JACBKZ010000004.1_prot_KAF5952790.1_1670 or lcl_JACBKZ010000010.1_prot_KAF5939961.1_179. KEGG R02736; MetaNetX MNXR191105.
- ThPP, Thiamine pyrophosphate + 2 H+, proton + Xylulose 5-phosphate <=> Glyceraldehyde 3-phosphate + alpha,beta-Dihydroxyethyl-TPP in the chloroplast. D-xylulose-5-phosphate:thiamin diphosphate glycolaldehydetransferase; (EC 2.2.1.1), encoded by HYC85_001082 or HYC85_010981 or HYC85_022571 or lcl_JACBKZ010000001.1_prot_KAF5959873.1_957 or lcl_JACBKZ010000004.1_prot_KAF5953037.1_1917. KEGG R06861; MetaNetX MNXR110598.
- 2 H+, proton + Glyceraldehyde 3-phosphate + Sedoheptulose 7-phosphate <=> D-Fructose 6-phosphate + Erythrose 4-phosphate in the chloroplast. sedoheptulose-7-phosphate:D-glyceraldehyde-3-phosphate glyceronetransferase (EC 2.2.1.2), encoded by HYC85_025980. Rhea 17053, 17054; KEGG R08575; MetaNetX MNXR112107.
- alpha-D-Glucose 6-phosphate <=> D-Fructose 6-phosphate in the chloroplast. alpha-D-Glucose 6-phosphate ketol-isomerase (EC 5.3.1.9), encoded by HYC85_008208. Rhea 11816, 11817; KEGG R02740; MetaNetX MNXR197739.
- ThPP, Thiamine pyrophosphate + 2 H+, proton + Sedoheptulose 7-phosphate <=> D-Ribose 5-phosphate + alpha,beta-Dihydroxyethyl-TPP in the chloroplast. D-sedoheptulose-7-phosphate:thiamin diphosphate glycolaldehydetransferase (EC 2.2.1.1), encoded by HYC85_001082 or HYC85_010981 or HYC85_022571 or lcl_JACBKZ010000001.1_prot_KAF5959873.1_957 or lcl_JACBKZ010000004.1_prot_KAF5953037.1_1917. KEGG R06863; MetaNetX MNXR143595.
- D-Ribose 5-phosphate <=> Ribulose 5-phosphate in the chloroplast. D-ribose-5-phosphate aldose-ketose-isomerase (EC 5.3.1.6), no gene assigned. KEGG R01056; MetaNetX MNXR189850.
- Ribulose 5-phosphate <=> Xylulose 5-phosphate in the chloroplast. D-Ribulose-5-phosphate 3-epimerase (EC 5.1.3.1), encoded by HYC85_030182 or lcl_JACBKZ010000014.1_prot_KAF5934011.1_2518. Rhea 13677, 13678; KEGG R01529; MetaNetX MNXR104083.

Subsystem: Oxidative phosphate pentose cycle